One subsystem of EMBL GEMs Lactobacillus plantarum WCFS1, a genome-scale metabolic model of Lactobacillus plantarum WCFS1: 3 reactions and 4 genes.
The model file names no subsystems; reactions are grouped by the subsystem or pathway that their identifiers have in BiGG, VMH, KEGG or MetaCyc, so a group may be only a fragment of its pathway.

- ATP + H2O + Cellobiose -> ADP + D-Glucose 6-phosphate + D-Glucose + H+ in the cytosol. Beta-glucoside kinase, encoded by YP_004888460.1.
- H2O + Maltose -> 2 D-Glucose in the cytosol. Alpha glucosidase (EC 3.2.1.20), encoded by YP_004888245.1 or YP_004891098.1.
- Maltose + Phosphate -> D-Glucose + Beta D Glucose 1 phosphate in the cytosol. Maltose phosphorylase (EC 2.4.1.8), encoded by YP_004888238.1.

Genes: YP_004888460.1, YP_004888245.1, YP_004891098.1, YP_004888238.1

Subsystem: Starch and sucrose metabolism